One subsystem of Path2Models BMID000000142645, a genome-scale metabolic model of Xanthomonas campestris pv. raphani 756C: 4 reactions and 7 genes.
The model assigns no subsystems; reactions are grouped by the KEGG pathway of their KEGG reaction, so a group may be only a fragment of its pathway. Arrows are two-way because the pipeline did not curate directions.

1. Glutathione: 15-HPETE oxidoreductase, EC 1.11.1.9
   15(S)-HPETE(1-) + 2 glutathione <-> glutathione disulfide(2-) + H2O + 15(S)-HETE(1-)  (intracellular)
   Genes: XCR_1685 or XCR_1768 or XCR_4558

2. Glutathione: 5-HPETE oxidoreductase, EC 1.11.1.9
   2 glutathione + 5(S)-HPTE <-> glutathione disulfide(2-) + H2O + 5-hydroxy-6E,8Z,11Z,14Z-icosatetraenoate  (intracellular)
   Genes: XCR_1685 or XCR_1768 or XCR_4558

3. Phosphatidylcholine 2-acylhydrolase, EC 3.1.1.4
   arachidonate + 1-acylglycerophosphocholine <-> a 1,2-diacyl-sn-glycero-3-phosphocholine + H2O  (intracellular)
   Genes: XCR_1692

4. (5-Glutamyl)-peptide:amino-acid 5-glutamyltransferase, EC 2.3.2.2
   H(+) + an L-amino acid + leukotriene C4 <-> 5-L-glutamyl amino acid + leukotriene D4  (intracellular)
   Genes: XCR_2678 or XCR_3653 or XCR_4221

Genes: XCR_1685, XCR_1768, XCR_4558, XCR_1692, XCR_2678, XCR_3653, XCR_4221

Subsystem: Arachidonic acid metabolism